Metabolic pathways - Bythopirellula goksoeyrii (part 3 of 7)
KEGG pathway bgok01100
Organism: Bythopirellula goksoeyrii (Prokaryotes > Bacteria > Planctomycetota > Bythopirellula)
The steps and any description are KEGG's general ones. This genome's genes are matched to them by orthology.

[Phosphatidylethanolamine (PE) biosynthesis, PA => PS => PE (module M00093, complete in this genome)]
(2) CDP-diacylglycerol <=> Phosphatidylserine. CDP-diacylglycerol + L-Serine <=> CMP + Phosphatidylserine (R01800, EC 2.7.8.8). Catalysed by CDP-diacylglycerol---serine O-phosphatidyltransferase: Pr1d_39190.
(3) Phosphatidylserine <=> Phosphatidylethanolamine. Phosphatidylserine <=> Phosphatidylethanolamine + CO2 (R02055, EC 4.1.1.65). Catalysed by phosphatidylserine decarboxylase: Pr1d_39180.

[Glycogen biosynthesis, glucose-1P => glycogen/starch (module M00854, complete in this genome)]
(1) D-Glucose 1-phosphate <=> UDP-glucose. Reaction R00289. No gene is listed for this step.
(2) UDP-glucose <=> Amylose. Reaction R00292. No gene is listed for this step.
(3) From the substrate of step 1: D-Glucose 1-phosphate <=> ADP-glucose. ATP + D-Glucose 1-phosphate <=> Diphosphate + ADP-glucose (R00948, EC 2.7.7.27). Catalysed by glucose-1-phosphate adenylyltransferase: glgC_1 (Pr1d_15860), glgC_2 (Pr1d_53270).
(4) ADP-glucose <=> Amylose. ADP-glucose + Amylose <=> ADP + Amylose (R02421, EC 2.4.1.21). Catalysed by starch synthase: glgA_1 (Pr1d_08640).
(5) Amylose <=> Starch (R02110, EC 2.4.1.18). Catalysed by 1,4-alpha-glucan branching enzyme: glgB (Pr1d_22170).

[Cysteine biosynthesis, serine => cysteine (module M00021, complete in this genome)]
(1) L-Serine <=> O-Acetyl-L-serine. L-Serine + Acetyl-CoA <=> O-Acetyl-L-serine + CoA (R00586, EC 2.3.1.30). Catalysed by serine O-acetyltransferase: cysE (Pr1d_00540).
(2) O-Acetyl-L-serine + Hydrogen sulfide <=> L-Cysteine. O-Acetyl-L-serine + Hydrogen sulfide <=> L-Cysteine + Acetate (R00897, EC 2.5.1.47). Catalysed by cysteine synthase: cysK1 (Pr1d_28240).

[Phosphate acetyltransferase-acetate kinase pathway, acetyl-CoA => acetate (module M00579, complete in this genome)]
(1) Acetyl-CoA <=> Acetyl phosphate. Acetyl-CoA + Orthophosphate <=> CoA + Acetyl phosphate (R00230, EC 2.3.1.8). Catalysed by phosphate acetyltransferase: pta_1 (Pr1d_20960), pta_2 (Pr1d_27950).
(2) Acetyl phosphate <=> Acetate. ATP + Acetate <=> ADP + Acetyl phosphate (R00315, EC 2.7.2.1). Catalysed by acetate kinase: ackA (Pr1d_27940).

[Proline degradation, proline => glutamate (module M00970, complete in this genome)]
(1) L-Proline <=> (S)-1-Pyrroline-5-carboxylate. L-Proline + Quinone <=> (S)-1-Pyrroline-5-carboxylate + Hydroquinone (R01253, EC 1.5.5.2). Catalysed by RHH-type transcriptional regulator, proline utilization regulon repressor / proline dehydrogenase / delta 1-pyrroline-5-carboxylate dehydrogenase: rocA1 (Pr1d_53120).
(2) (S)-1-Pyrroline-5-carboxylate <=> L-Glutamate 5-semialdehyde. L-Glutamate 5-semialdehyde <=> (S)-1-Pyrroline-5-carboxylate + H2O (R03314). Non-enzymatic.
(3) L-Glutamate 5-semialdehyde <=> L-Glutamate. L-Glutamate 5-semialdehyde + NADP+ + H2O <=> L-Glutamate + NADPH + H+ (R13148, EC 1.2.1.88). Catalysed by RHH-type transcriptional regulator, proline utilization regulon repressor / proline dehydrogenase / delta 1-pyrroline-5-carboxylate dehydrogenase: rocA1.

[beta-Oxidation (module M00087, partly present)]
(1) Palmitoyl-CoA <=> trans-Hexadec-2-enoyl-CoA. Reaction R01279. No gene is listed for this step.
(2) trans-Hexadec-2-enoyl-CoA <=> (S)-3-Hydroxyhexadecanoyl-CoA. (S)-3-Hydroxyhexadecanoyl-CoA <=> trans-Hexadec-2-enoyl-CoA + H2O (R04738, EC 4.2.1.17). Catalysed by 3-hydroxyacyl-CoA dehydrogenase / enoyl-CoA hydratase / 3-hydroxybutyryl-CoA epimerase / enoyl-CoA isomerase: fadB (Pr1d_52550).
(3) (S)-3-Hydroxyhexadecanoyl-CoA <=> 3-Oxopalmitoyl-CoA. (S)-3-Hydroxyhexadecanoyl-CoA + NAD+ <=> 3-Oxopalmitoyl-CoA + NADH + H+ (R04737, EC 1.1.1.35). Catalysed by 3-hydroxyacyl-CoA dehydrogenase / enoyl-CoA hydratase / 3-hydroxybutyryl-CoA epimerase / enoyl-CoA isomerase: fadB.
(4) 3-Oxopalmitoyl-CoA <=> Tetradecanoyl-CoA + Acetyl-CoA. Tetradecanoyl-CoA + Acetyl-CoA <=> CoA + 3-Oxopalmitoyl-CoA (R03991, EC 2.3.1.16). Catalysed by acetyl-CoA acyltransferase: fadA (Pr1d_52810).
(5) Tetradecanoyl-CoA <=> trans-Tetradec-2-enoyl-CoA. Reaction R03990. No gene is listed for this step.
(6) trans-Tetradec-2-enoyl-CoA <=> (S)-3-Hydroxytetradecanoyl-CoA. (S)-3-Hydroxytetradecanoyl-CoA <=> trans-Tetradec-2-enoyl-CoA + H2O (R04740, EC 4.2.1.17). Catalysed by 3-hydroxyacyl-CoA dehydrogenase / enoyl-CoA hydratase / 3-hydroxybutyryl-CoA epimerase / enoyl-CoA isomerase: fadB.
(7) (S)-3-Hydroxytetradecanoyl-CoA <=> 3-Oxotetradecanoyl-CoA. (S)-3-Hydroxytetradecanoyl-CoA + NAD+ <=> 3-Oxotetradecanoyl-CoA + NADH (R04739, EC 1.1.1.35). Catalysed by 3-hydroxyacyl-CoA dehydrogenase / enoyl-CoA hydratase / 3-hydroxybutyryl-CoA epimerase / enoyl-CoA isomerase: fadB.
(8) 3-Oxotetradecanoyl-CoA <=> Lauroyl-CoA + Acetyl-CoA. Lauroyl-CoA + Acetyl-CoA <=> CoA + 3-Oxotetradecanoyl-CoA (R03858, EC 2.3.1.16). Catalysed by acetyl-CoA acyltransferase: fadA.
(9) Lauroyl-CoA <=> 2-trans-Dodecenoyl-CoA. Reaction R03857. No gene is listed for this step.
(10) 2-trans-Dodecenoyl-CoA <=> (S)-3-Hydroxydodecanoyl-CoA. (S)-3-Hydroxydodecanoyl-CoA <=> 2-trans-Dodecenoyl-CoA + H2O (R04170, EC 4.2.1.17). Catalysed by 3-hydroxyacyl-CoA dehydrogenase / enoyl-CoA hydratase / 3-hydroxybutyryl-CoA epimerase / enoyl-CoA isomerase: fadB.
(11) (S)-3-Hydroxydodecanoyl-CoA <=> 3-Oxododecanoyl-CoA. (S)-3-Hydroxydodecanoyl-CoA + NAD+ <=> 3-Oxododecanoyl-CoA + NADH + H+ (R04741, EC 1.1.1.35). Catalysed by 3-hydroxyacyl-CoA dehydrogenase / enoyl-CoA hydratase / 3-hydroxybutyryl-CoA epimerase / enoyl-CoA isomerase: fadB.
(12) 3-Oxododecanoyl-CoA <=> Decanoyl-CoA + Acetyl-CoA. Decanoyl-CoA + Acetyl-CoA <=> CoA + 3-Oxododecanoyl-CoA (R04742, EC 2.3.1.16). Catalysed by acetyl-CoA acyltransferase: fadA.
(13) Decanoyl-CoA <=> trans-Dec-2-enoyl-CoA. Reaction R04754. No gene is listed for this step.
(14) trans-Dec-2-enoyl-CoA <=> (S)-Hydroxydecanoyl-CoA. (S)-Hydroxydecanoyl-CoA <=> trans-Dec-2-enoyl-CoA + H2O (R04744, EC 4.2.1.17). Catalysed by 3-hydroxyacyl-CoA dehydrogenase / enoyl-CoA hydratase / 3-hydroxybutyryl-CoA epimerase / enoyl-CoA isomerase: fadB.
(15) (S)-Hydroxydecanoyl-CoA <=> 3-Oxodecanoyl-CoA. Reaction R04743. No gene is listed for this step.
(16) 3-Oxodecanoyl-CoA <=> Octanoyl-CoA + Acetyl-CoA. Octanoyl-CoA + Acetyl-CoA <=> CoA + 3-Oxodecanoyl-CoA (R03778, EC 2.3.1.16). Catalysed by acetyl-CoA acyltransferase: fadA.
(17) Octanoyl-CoA <=> trans-Oct-2-enoyl-CoA. Reaction R03777. No gene is listed for this step.
(18) trans-Oct-2-enoyl-CoA <=> (S)-3-Hydroxyoctanoyl-CoA. (S)-3-Hydroxyoctanoyl-CoA <=> trans-Oct-2-enoyl-CoA + H2O (R04746, EC 4.2.1.17). Catalysed by 3-hydroxyacyl-CoA dehydrogenase / enoyl-CoA hydratase / 3-hydroxybutyryl-CoA epimerase / enoyl-CoA isomerase: fadB.
(19) (S)-3-Hydroxyoctanoyl-CoA <=> 3-Oxooctanoyl-CoA. (S)-3-Hydroxyoctanoyl-CoA + NAD+ <=> 3-Oxooctanoyl-CoA + NADH + H+ (R04745, EC 1.1.1.35). Catalysed by 3-hydroxyacyl-CoA dehydrogenase / enoyl-CoA hydratase / 3-hydroxybutyryl-CoA epimerase / enoyl-CoA isomerase: fadB.
(20) 3-Oxooctanoyl-CoA <=> Hexanoyl-CoA + Acetyl-CoA. Hexanoyl-CoA + Acetyl-CoA <=> CoA + 3-Oxooctanoyl-CoA (R04747, EC 2.3.1.16). Catalysed by acetyl-CoA acyltransferase: fadA.
(21) Hexanoyl-CoA <=> trans-Hex-2-enoyl-CoA. Hexanoyl-CoA + FAD <=> trans-Hex-2-enoyl-CoA + FADH2 (R04751, EC 1.3.8.1). Catalysed by butyryl-CoA dehydrogenase: mmgC (Pr1d_22560).
(22) trans-Hex-2-enoyl-CoA <=> (S)-Hydroxyhexanoyl-CoA. (S)-Hydroxyhexanoyl-CoA <=> trans-Hex-2-enoyl-CoA + H2O (R04749, EC 4.2.1.17). Catalysed by 3-hydroxyacyl-CoA dehydrogenase / enoyl-CoA hydratase / 3-hydroxybutyryl-CoA epimerase / enoyl-CoA isomerase: fadB.
(23) (S)-Hydroxyhexanoyl-CoA <=> 3-Oxohexanoyl-CoA. (S)-Hydroxyhexanoyl-CoA + NAD+ <=> 3-Oxohexanoyl-CoA + NADH + H+ (R04748, EC 1.1.1.35). Catalysed by 3-hydroxyacyl-CoA dehydrogenase / enoyl-CoA hydratase / 3-hydroxybutyryl-CoA epimerase / enoyl-CoA isomerase: fadB.
(24) 3-Oxohexanoyl-CoA <=> Butanoyl-CoA + Acetyl-CoA. Acetyl-CoA + Butanoyl-CoA <=> CoA + 3-Oxohexanoyl-CoA (R01177, EC 2.3.1.16, 2.3.1.9). Catalysed by acetyl-CoA C-acetyltransferase: bktB (Pr1d_10800); acetyl-CoA acyltransferase: fadA.
(25) Butanoyl-CoA <=> Crotonoyl-CoA. Butanoyl-CoA + FAD <=> FADH2 + Crotonoyl-CoA (R01175, EC 1.3.8.1). Catalysed by butyryl-CoA dehydrogenase: mmgC.
(26) Crotonoyl-CoA <=> (S)-3-Hydroxybutanoyl-CoA. (S)-3-Hydroxybutanoyl-CoA <=> Crotonoyl-CoA + H2O (R03026, EC 4.2.1.150, 4.2.1.17). Catalysed by short-chain-enoyl-CoA hydratase: echA8_3 (Pr1d_34430); 3-hydroxyacyl-CoA dehydrogenase / enoyl-CoA hydratase / 3-hydroxybutyryl-CoA epimerase / enoyl-CoA isomerase: fadB.
(27) (S)-3-Hydroxybutanoyl-CoA <=> Acetoacetyl-CoA. (S)-3-Hydroxybutanoyl-CoA + NAD+ <=> Acetoacetyl-CoA + NADH + H+ (R01975, EC 1.1.1.35). Catalysed by 3-hydroxyacyl-CoA dehydrogenase / enoyl-CoA hydratase / 3-hydroxybutyryl-CoA epimerase / enoyl-CoA isomerase: fadB.
(28) Acetoacetyl-CoA <=> Acetyl-CoA. 2 Acetyl-CoA <=> CoA + Acetoacetyl-CoA (R00238, EC 2.3.1.16, 2.3.1.9). Catalysed by acetyl-CoA C-acetyltransferase: bktB; acetyl-CoA acyltransferase: fadA.

[Reductive citrate cycle (Arnon-Buchanan cycle) (module M00173, partly present)]
(1) Acetyl-CoA <=> Pyruvate. Reaction R01196 (korA, korB, nifJ_1, nifJ_2), as in the alternative to steps 1-3 of module M00307. Alternatively: Reaction R10866 (nifJ_1, nifJ_2), as in the alternative to steps 1-3 of module M00307.
(2) Pyruvate <=> Phosphoenolpyruvate. ATP + Pyruvate + Orthophosphate <=> AMP + Phosphoenolpyruvate + Diphosphate (R00206, EC 2.7.9.1). Catalysed by pyruvate, orthophosphate dikinase: ppdK (Pr1d_16460).
(3) Phosphoenolpyruvate <=> Oxaloacetate. Reaction R00345. No gene is listed for this step.
Alternative to steps 2-3: Pyruvate <=> Oxaloacetate. ATP + Pyruvate + HCO3- <=> ADP + Orthophosphate + Oxaloacetate (R00344, EC 6.4.1.1). Catalysed by pyruvate carboxylase: cfiB (Pr1d_52790).
(4) Oxaloacetate <=> (S)-Malate. Reaction R00342 (mdh), as in step 10 of module M00009.
(5) (S)-Malate <=> Fumarate. Reaction R01082 (fumC), as in step 9 of module M00009.
(6) Fumarate <=> Succinate. Reaction R02164 (frdA, frdB, sdhC), as in step 8 of module M00009.
(7) Succinate <=> Succinyl-CoA. Reaction R00405 (sucD, sucC), as in step 7 of module M00009.
(8) Succinyl-CoA <=> 2-Oxoglutarate. Reaction R01197 (korA, korB), as in the alternative to steps 4-5 of module M00009.
(9) 2-Oxoglutarate <=> Isocitrate. Reaction R00267 (icd_2), as in step 3 of module M00009.
(10) Isocitrate <=> cis-Aconitate. Reaction R01900 (acn), as in step 2 of module M00009.
(11) cis-Aconitate <=> Citrate. Reaction R01325 (acn), as in step 2 of module M00009.
(12) Citrate <=> (3S)-Citryl-CoA. Reaction R01322. No gene is listed for this step.
(13) (3S)-Citryl-CoA <=> Oxaloacetate + Acetyl-CoA. Reaction R00354. No gene is listed for this step.

[Tetrahydrofolate biosynthesis, GTP => THF (module M00126, partly present)]
(1) GTP <=> Formamidopyrimidine nucleoside triphosphate. Reaction R00428 (folE_1, folE_2), as in step 1 of module M00988.
(2) Formamidopyrimidine nucleoside triphosphate <=> 2,5-Diaminopyrimidine nucleoside triphosphate. Reaction R05046 (folE_1, folE_2), as in step 2 of module M00988.
(3) 2,5-Diaminopyrimidine nucleoside triphosphate <=> 2,5-Diamino-6-(5'-triphosphoryl-3',4'-trihydroxy-2'-oxopentyl)-amino-4-oxopyrimidine. Reaction R05048 (folE_1, folE_2), as in step 3 of module M00988.
(4) 2,5-Diamino-6-(5'-triphosphoryl-3',4'-trihydroxy-2'-oxopentyl)-amino-4-oxopyrimidine <=> 7,8-Dihydroneopterin 3'-triphosphate. Reaction R04639 (folE_1, folE_2), as in step 4 of module M00988.
(5) 7,8-Dihydroneopterin 3'-triphosphate <=> Dihydroneopterin phosphate. Reaction R04638. No gene is listed for this step.
(6) Dihydroneopterin phosphate <=> 7,8-Dihydroneopterin. Reaction R04621. No gene is listed for this step.
Alternative to steps 5-6: 7,8-Dihydroneopterin 3'-triphosphate <=> 7,8-Dihydroneopterin. 7,8-Dihydroneopterin 3'-triphosphate + 3 H2O <=> 7,8-Dihydroneopterin + 3 Orthophosphate (R04620, EC 3.1.3.1). Catalysed by alkaline phosphatase: phoB_2 (Pr1d_13090); alkaline phosphatase D: phoD (Pr1d_04500).
(7) 7,8-Dihydroneopterin <=> 6-(Hydroxymethyl)-7,8-dihydropterin. Reaction R03504. No gene is listed for this step.
(8) 6-(Hydroxymethyl)-7,8-dihydropterin <=> 6-Hydroxymethyl-7,8-dihydropterin diphosphate. ATP + 6-(Hydroxymethyl)-7,8-dihydropterin <=> AMP + 6-Hydroxymethyl-7,8-dihydropterin diphosphate (R03503, EC 2.7.6.3). Catalysed by 2-amino-4-hydroxy-6-hydroxymethyldihydropteridine diphosphokinase: folK (Pr1d_05730).
(9) From the product of step 7: 6-(Hydroxymethyl)-7,8-dihydropterin <=> Dihydropteroate. 6-(Hydroxymethyl)-7,8-dihydropterin + 4-Aminobenzoate <=> Dihydropteroate + H2O (R03066, EC 2.5.1.15). Catalysed by dihydropteroate synthase: folP (Pr1d_15560).
(10) From the product of step 8: 6-Hydroxymethyl-7,8-dihydropterin diphosphate <=> Dihydropteroate. 6-Hydroxymethyl-7,8-dihydropterin diphosphate + 4-Aminobenzoate <=> Diphosphate + Dihydropteroate (R03067, EC 2.5.1.15). Catalysed by dihydropteroate synthase: folP.
(11) Dihydropteroate <=> Dihydrofolate. ATP + Dihydropteroate + L-Glutamate <=> ADP + Orthophosphate + Dihydrofolate (R02237, EC 6.3.2.12, 6.3.2.17). Catalysed by dihydrofolate synthase / folylpolyglutamate synthase: Pr1d_12860.
(12) Dihydrofolate <=> Tetrahydrofolate. Tetrahydrofolate + NAD+ <=> Dihydrofolate + NADH + H+ (R00936, EC 1.5.1.3). Catalysed by dihydrofolate reductase: dfrA (Pr1d_48610). Alternatively: Tetrahydrofolate + NADP+ <=> Dihydrofolate + NADPH + H+ (R00939, EC 1.5.1.3). Catalysed by dihydrofolate reductase: dfrA.

[KDO2-lipid A biosynthesis, Raetz pathway, LpxL-LpxM type (module M00060, partly present)]
(1) UDP-N-acetyl-alpha-D-glucosamine <=> UDP-3-O-(3-hydroxytetradecanoyl)-N-acetylglucosamine. (3R)-3-Hydroxytetradecanoyl-[acyl-carrier protein] + UDP-N-acetyl-alpha-D-glucosamine <=> Acyl-carrier protein + UDP-3-O-(3-hydroxytetradecanoyl)-N-acetylglucosamine (R04567, EC 2.3.1.129). Catalysed by UDP-N-acetylglucosamine acyltransferase: lpxA_1 (Pr1d_14940), lpxA_2 (Pr1d_23080).
(2) UDP-3-O-(3-hydroxytetradecanoyl)-N-acetylglucosamine <=> UDP-3-O-(3-hydroxytetradecanoyl)-D-glucosamine. UDP-3-O-(3-hydroxytetradecanoyl)-N-acetylglucosamine + H2O <=> UDP-3-O-(3-hydroxytetradecanoyl)-D-glucosamine + Acetate (R04587, EC 3.5.1.108). Catalysed by UDP-3-O-[3-hydroxymyristoyl] N-acetylglucosamine deacetylase: lpxC (Pr1d_23070).
(3) UDP-3-O-(3-hydroxytetradecanoyl)-D-glucosamine <=> UDP-2,3-bis(3-hydroxytetradecanoyl)glucosamine. UDP-3-O-(3-hydroxytetradecanoyl)-D-glucosamine + (3R)-3-Hydroxytetradecanoyl-[acyl-carrier protein] <=> UDP-2,3-bis(3-hydroxytetradecanoyl)glucosamine + Acyl-carrier protein (R04550, EC 2.3.1.191). Catalysed by UDP-3-O-[3-hydroxymyristoyl] glucosamine N-acyltransferase: lpxD (Pr1d_21360).
(4) UDP-2,3-bis(3-hydroxytetradecanoyl)glucosamine <=> Lipid X. UDP-2,3-bis(3-hydroxytetradecanoyl)glucosamine + H2O <=> UMP + Lipid X (R04549, EC 3.6.1.54). Catalysed by UDP-2,3-diacylglucosamine hydrolase: Pr1d_21370.
(5) UDP-2,3-bis(3-hydroxytetradecanoyl)glucosamine + Lipid X <=> Lipid A disaccharide. UDP-2,3-bis(3-hydroxytetradecanoyl)glucosamine + Lipid X <=> UDP + Lipid A disaccharide (R04606, EC 2.4.1.182). Catalysed by lipid-A-disaccharide synthase: Pr1d_43770.
(6) Lipid A disaccharide <=> 2,3,2'3'-Tetrakis(3-hydroxytetradecanoyl)-D-glucosaminyl-1,6-beta-D-glucosamine 1,4'-bisphosphate. ATP + Lipid A disaccharide <=> ADP + 2,3,2'3'-Tetrakis(3-hydroxytetradecanoyl)-D-glucosaminyl-1,6-beta-D-glucosamine 1,4'-bisphosphate (R04657, EC 2.7.1.130). Catalysed by tetraacyldisaccharide 4'-kinase: lpxK (Pr1d_44570).
(7) 2,3,2'3'-Tetrakis(3-hydroxytetradecanoyl)-D-glucosaminyl-1,6-beta-D-glucosamine 1,4'-bisphosphate <=> 3-Deoxy-D-manno-octulosonyl-lipid IV(A). 2,3,2'3'-Tetrakis(3-hydroxytetradecanoyl)-D-glucosaminyl-1,6-beta-D-glucosamine 1,4'-bisphosphate + CMP-3-deoxy-D-manno-octulosonate <=> 3-Deoxy-D-manno-octulosonyl-lipid IV(A) + CMP (R04658, EC 2.4.99.12). Catalysed by 3-deoxy-D-manno-octulosonic-acid transferase: waaA (Pr1d_38270).
(8) 3-Deoxy-D-manno-octulosonyl-lipid IV(A) <=> KDO2-lipid IVA. 3-Deoxy-D-manno-octulosonyl-lipid IV(A) + CMP-3-deoxy-D-manno-octulosonate <=> KDO2-lipid IVA + CMP (R05074, EC 2.4.99.13). Catalysed by 3-deoxy-D-manno-octulosonic-acid transferase: waaA.
(9) KDO2-lipid IVA <=> Lauroyl-KDO2-lipid IV(A). Dodecanoyl-[acyl-carrier protein] + KDO2-lipid IVA <=> Lauroyl-KDO2-lipid IV(A) + Acyl-carrier protein (R05146, EC 2.3.1.241). Catalysed by Kdo2-lipid IVA lauroyltransferase/acyltransferase: htrB (Pr1d_26630), Pr1d_31620.
(10) Lauroyl-KDO2-lipid IV(A) <=> KDO2-lipid A. Reaction R05075. No gene is listed for this step.

[Heme biosynthesis, plants and bacteria, glutamate => heme (module M00121, partly present)]
(1) L-Glutamate <=> L-Glutamyl-tRNA(Glu). tRNA(Glu) + L-Glutamate + ATP <=> L-Glutamyl-tRNA(Glu) + Diphosphate + AMP (R05578, EC 6.1.1.17). Catalysed by glutamyl-tRNA synthetase: gltX_1 (Pr1d_00260), gltX_2 (Pr1d_49860).
(2) L-Glutamyl-tRNA(Glu) <=> (S)-4-Amino-5-oxopentanoate. Reaction R04109 (hemA), as in step 1 of module M00926.
(3) (S)-4-Amino-5-oxopentanoate <=> 5-Aminolevulinate. Reaction R02272 (kat, hemL), as in step 2 of module M00926.
(4) 5-Aminolevulinate <=> Porphobilinogen. Reaction R00036 (hemB), as in step 3 of module M00926.
(5) Porphobilinogen <=> Hydroxymethylbilane. Reaction R00084 (hemC), as in step 4 of module M00926.
(6) Hydroxymethylbilane <=> Uroporphyrinogen III. Reaction R03165 (nasF), as in step 5 of module M00926.
(7) Uroporphyrinogen III <=> Coproporphyrinogen III. Reaction R03197 (hemE), as in step 6 of module M00926.
(8) Coproporphyrinogen III <=> Protoporphyrinogen IX. Reaction R03220 or R06895. No gene is listed for this step.
(9) Protoporphyrinogen IX <=> Protoporphyrin. Protoporphyrinogen IX + 3 Oxygen <=> Protoporphyrin + 3 Hydrogen peroxide (R03222, EC 1.3.3.4). Catalysed by protoporphyrinogen/coproporphyrinogen III oxidase: hemY.
(10) Protoporphyrin <=> Heme. Protoporphyrin + Fe2+ <=> Heme + 2 H+ (R00310, EC 4.98.1.1). Catalysed by protoporphyrin/coproporphyrin ferrochelatase: hemH.

[Riboflavin biosynthesis, plants and bacteria, GTP => riboflavin/FMN/FAD (module M00125, partly present)]
(1) GTP <=> 2,5-Diamino-6-(5-phospho-D-ribosylamino)pyrimidin-4(3H)-one. GTP + 4 H2O <=> Formate + 2,5-Diamino-6-(5-phospho-D-ribosylamino)pyrimidin-4(3H)-one + 2 Orthophosphate (R00425, EC 3.5.4.25). Catalysed by 3,4-dihydroxy 2-butanone 4-phosphate synthase / GTP cyclohydrolase II: ribBA (Pr1d_53040).
(2) 2,5-Diamino-6-(5-phospho-D-ribosylamino)pyrimidin-4(3H)-one <=> 5-Amino-6-(5'-phosphoribosylamino)uracil. 2,5-Diamino-6-(5-phospho-D-ribosylamino)pyrimidin-4(3H)-one + H2O <=> 5-Amino-6-(5'-phosphoribosylamino)uracil + Ammonia (R03459, EC 3.5.4.26). Catalysed by diaminohydroxyphosphoribosylaminopyrimidine deaminase / 5-amino-6-(5-phosphoribosylamino)uracil reductase: ribD (Pr1d_13220).
(3) 5-Amino-6-(5'-phosphoribosylamino)uracil <=> 5-Amino-6-(5'-phospho-D-ribitylamino)uracil. 5-Amino-6-(5'-phospho-D-ribitylamino)uracil + NADP+ <=> 5-Amino-6-(5'-phosphoribosylamino)uracil + NADPH + H+ (R03458, EC 1.1.1.193). Catalysed by diaminohydroxyphosphoribosylaminopyrimidine deaminase / 5-amino-6-(5-phosphoribosylamino)uracil reductase: ribD.
(4) 5-Amino-6-(5'-phospho-D-ribitylamino)uracil <=> 5-Amino-6-(1-D-ribitylamino)uracil. Reaction R07280. No gene is listed for this step.
(5) New starting compound: D-Ribulose 5-phosphate <=> L-3,4-Dihydroxybutan-2-one 4-phosphate. D-Ribulose 5-phosphate <=> L-3,4-Dihydroxybutan-2-one 4-phosphate + Formate (R07281, EC 4.1.99.12). Catalysed by 3,4-dihydroxy 2-butanone 4-phosphate synthase / GTP cyclohydrolase II: ribBA.
(6) 5-Amino-6-(1-D-ribitylamino)uracil + L-3,4-Dihydroxybutan-2-one 4-phosphate <=> 6,7-Dimethyl-8-(D-ribityl)lumazine. 5-Amino-6-(1-D-ribitylamino)uracil + L-3,4-Dihydroxybutan-2-one 4-phosphate <=> 6,7-Dimethyl-8-(D-ribityl)lumazine + 2 H2O + Orthophosphate (R04457, EC 2.5.1.78). Catalysed by 6,7-dimethyl-8-ribityllumazine synthase: ribH (Pr1d_29860).
(7) 6,7-Dimethyl-8-(D-ribityl)lumazine <=> Riboflavin. 2 6,7-Dimethyl-8-(D-ribityl)lumazine <=> Riboflavin + 5-Amino-6-(1-D-ribitylamino)uracil (R00066, EC 2.5.1.9). Catalysed by riboflavin synthase: ribE (Pr1d_39200).
(8) Riboflavin <=> FMN. ATP + Riboflavin <=> ADP + FMN (R00549, EC 2.7.1.26). Catalysed by riboflavin kinase / FMN adenylyltransferase: ribF (Pr1d_04080).
(9) FMN <=> FAD. ATP + FMN <=> Diphosphate + FAD (R00161, EC 2.7.7.2). Catalysed by riboflavin kinase / FMN adenylyltransferase: ribF.

[Deoxyribonucleotide biosynthesis, ADP/GDP/CDP/UDP => dATP/dGTP/dCTP/dUTP (module M00053, partly present)]
(1) ADP <=> dADP. dADP + Thioredoxin disulfide + H2O <=> Thioredoxin + ADP (R02017, EC 1.17.4.1). Catalysed by ribonucleoside-diphosphate reductase alpha chain: nrdJ_1 (Pr1d_05490).
(2) dADP <=> dATP. ATP + dADP <=> ADP + dATP (R01137, EC 2.7.4.6). Catalysed by nucleoside-diphosphate kinase: ndk.
(3) New starting compound: GDP <=> dGDP. dGDP + Thioredoxin disulfide + H2O <=> GDP + Thioredoxin (R02019, EC 1.17.4.1). Catalysed by ribonucleoside-diphosphate reductase alpha chain: nrdJ_1.
(4) dGDP <=> dGTP. ATP + dGDP <=> ADP + dGTP (R01857, EC 2.7.4.6). Catalysed by nucleoside-diphosphate kinase: ndk.
(5) New starting compound: CDP <=> dCDP. dCDP + Thioredoxin disulfide + H2O <=> Thioredoxin + CDP (R02024, EC 1.17.4.1). Catalysed by ribonucleoside-diphosphate reductase alpha chain: nrdJ_1.
(6) dCDP <=> dCTP. ATP + dCDP <=> ADP + dCTP (R02326, EC 2.7.4.6). Catalysed by nucleoside-diphosphate kinase: ndk.
(7) New starting compound: UDP <=> dUDP. dUDP + Thioredoxin disulfide + H2O <=> Thioredoxin + UDP (R02018, EC 1.17.4.1). Catalysed by ribonucleoside-diphosphate reductase alpha chain: nrdJ_1.
(8) dUDP <=> dUTP. ATP + dUDP <=> ADP + dUTP (R02331, EC 2.7.4.6). Catalysed by nucleoside-diphosphate kinase: ndk.

[C5 isoprenoid biosynthesis, non-mevalonate pathway (module M00096, partly present)]
(1) D-Glyceraldehyde 3-phosphate + Pyruvate <=> 1-Deoxy-D-xylulose 5-phosphate. Pyruvate + D-Glyceraldehyde 3-phosphate <=> 1-Deoxy-D-xylulose 5-phosphate + CO2 (R05636, EC 2.2.1.7). Catalysed by 1-deoxy-D-xylulose-5-phosphate synthase: dxs_1 (Pr1d_23120).
(2) 1-Deoxy-D-xylulose 5-phosphate <=> 2-C-Methyl-D-erythritol 4-phosphate. 2-C-Methyl-D-erythritol 4-phosphate + NADP+ <=> 1-Deoxy-D-xylulose 5-phosphate + NADPH + H+ (R05688, EC 1.1.1.267). Catalysed by 1-deoxy-D-xylulose-5-phosphate reductoisomerase: dxr (Pr1d_52950).
(3) 2-C-Methyl-D-erythritol 4-phosphate <=> 4-(Cytidine 5'-diphospho)-2-C-methyl-D-erythritol. 2-C-Methyl-D-erythritol 4-phosphate + CTP <=> 4-(Cytidine 5'-diphospho)-2-C-methyl-D-erythritol + Diphosphate (R05633, EC 2.7.7.60). Catalysed by 2-C-methyl-D-erythritol 4-phosphate cytidylyltransferase: ispD (Pr1d_20750).
(4) 4-(Cytidine 5'-diphospho)-2-C-methyl-D-erythritol <=> 2-Phospho-4-(cytidine 5'-diphospho)-2-C-methyl-D-erythritol. 4-(Cytidine 5'-diphospho)-2-C-methyl-D-erythritol + ATP <=> 2-Phospho-4-(cytidine 5'-diphospho)-2-C-methyl-D-erythritol + ADP (R05634, EC 2.7.1.148). Catalysed by 4-diphosphocytidyl-2-C-methyl-D-erythritol kinase: ispE (Pr1d_13100).
(5) 2-Phospho-4-(cytidine 5'-diphospho)-2-C-methyl-D-erythritol <=> 2-C-Methyl-D-erythritol 2,4-cyclodiphosphate. 2-Phospho-4-(cytidine 5'-diphospho)-2-C-methyl-D-erythritol <=> 2-C-Methyl-D-erythritol 2,4-cyclodiphosphate + CMP (R05637, EC 4.6.1.12). Catalysed by 2-C-methyl-D-erythritol 2,4-cyclodiphosphate synthase: ispF (Pr1d_43830).
(6) 2-C-Methyl-D-erythritol 2,4-cyclodiphosphate <=> 1-Hydroxy-2-methyl-2-butenyl 4-diphosphate. 2-C-Methyl-D-erythritol 2,4-cyclodiphosphate + 2 Reduced ferredoxin <=> 1-Hydroxy-2-methyl-2-butenyl 4-diphosphate + H2O + 2 Oxidized ferredoxin (R08689, EC 1.17.7.1). Catalysed by (E)-4-hydroxy-3-methylbut-2-enyl-diphosphate synthase: ispG (Pr1d_13960). Alternatively: 1-Hydroxy-2-methyl-2-butenyl 4-diphosphate + H2O + Oxidized flavodoxin <=> 2-C-Methyl-D-erythritol 2,4-cyclodiphosphate + Reduced flavodoxin (R10859, EC 1.17.7.3). Catalysed by (E)-4-hydroxy-3-methylbut-2-enyl-diphosphate synthase: ispG.
(7) 1-Hydroxy-2-methyl-2-butenyl 4-diphosphate <=> Isopentenyl diphosphate. 1-Hydroxy-2-methyl-2-butenyl 4-diphosphate + 2 Reduced ferredoxin + 2 H+ <=> Isopentenyl diphosphate + 2 Oxidized ferredoxin + H2O (R05884, EC 1.17.7.4). Catalysed by 4-hydroxy-3-methylbut-2-en-1-yl diphosphate reductase: ispH (Pr1d_39470).
(8) Isopentenyl diphosphate <=> Dimethylallyl diphosphate. Reaction R01123. No gene is listed for this step.

[Pimeloyl-ACP biosynthesis, BioC-BioH pathway, malonyl-ACP => pimeloyl-ACP (module M00572, partly present)]
(1) Malonyl-[acyl-carrier protein] <=> Malonyl-[acp] methyl ester. Reaction R09543. No gene is listed for this step.
(2) Malonyl-[acp] methyl ester <=> 3-Ketoglutaryl-[acp] methyl ester. Malonyl-[acp] methyl ester + Malonyl-[acyl-carrier protein] <=> 3-Ketoglutaryl-[acp] methyl ester + CO2 + Acyl-carrier protein (R10115, EC 2.3.1.179). Catalysed by 3-oxoacyl-[acyl-carrier-protein] synthase II: fabF_1, fabF_2, fabF_3, fabF_4, fabF_5.
(3) 3-Ketoglutaryl-[acp] methyl ester <=> 3-Hydroxyglutaryl-[acp] methyl ester. 3-Ketoglutaryl-[acp] methyl ester + NADPH + H+ <=> 3-Hydroxyglutaryl-[acp] methyl ester + NADP+ (R10116, EC 1.1.1.100). Catalysed by 3-oxoacyl-[acyl-carrier protein] reductase: fabG_2, fabG_5, ycdF, fabG_7, gdh.
(4) 3-Hydroxyglutaryl-[acp] methyl ester <=> Enoylglutaryl-[acp] methyl ester. 3-Hydroxyglutaryl-[acp] methyl ester <=> Enoylglutaryl-[acp] methyl ester + H2O (R10117, EC 4.2.1.59). Catalysed by 3-hydroxyacyl-[acyl-carrier-protein] dehydratase: fabZ_1, fabZ_2, fabZ_3, fabZ_4.
(5) Enoylglutaryl-[acp] methyl ester <=> Glutaryl-[acp] methyl ester. Enoylglutaryl-[acp] methyl ester + NADPH + H+ <=> Glutaryl-[acp] methyl ester + NADP+ (R10118, EC 1.3.1.10). Catalysed by enoyl-[acyl-carrier protein] reductase I: fabI_1, fabI_2.
(6) Glutaryl-[acp] methyl ester <=> 3-Ketopimeloyl-[acp] methyl ester. Glutaryl-[acp] methyl ester + Malonyl-[acyl-carrier protein] <=> 3-Ketopimeloyl-[acp] methyl ester + CO2 + Acyl-carrier protein (R10119, EC 2.3.1.179). Catalysed by 3-oxoacyl-[acyl-carrier-protein] synthase II: fabF_1, fabF_2, fabF_3, fabF_4, fabF_5.
(7) 3-Ketopimeloyl-[acp] methyl ester <=> 3-Hydroxypimeloyl-[acp] methyl ester. 3-Ketopimeloyl-[acp] methyl ester + NADPH + H+ <=> 3-Hydroxypimeloyl-[acp] methyl ester + NADP+ (R10120, EC 1.1.1.100). Catalysed by 3-oxoacyl-[acyl-carrier protein] reductase: fabG_2, fabG_5, ycdF, fabG_7, gdh.
(8) 3-Hydroxypimeloyl-[acp] methyl ester <=> Enoylpimeloyl-[acp] methyl ester. 3-Hydroxypimeloyl-[acp] methyl ester <=> Enoylpimeloyl-[acp] methyl ester + H2O (R10121, EC 4.2.1.59). Catalysed by 3-hydroxyacyl-[acyl-carrier-protein] dehydratase: fabZ_1, fabZ_2, fabZ_3, fabZ_4.
(9) Enoylpimeloyl-[acp] methyl ester <=> Pimeloyl-[acyl-carrier protein] methyl ester. Enoylpimeloyl-[acp] methyl ester + NADPH + H+ <=> Pimeloyl-[acyl-carrier protein] methyl ester + NADP+ (R10122, EC 1.3.1.10). Catalysed by enoyl-[acyl-carrier protein] reductase I: fabI_1, fabI_2.
(10) Pimeloyl-[acyl-carrier protein] methyl ester <=> Pimeloyl-[acyl-carrier protein]. Reaction R09725. No gene is listed for this step.

[Arginine biosynthesis, glutamate => acetylcitrulline => arginine (module M00845, partly present)]
(1) L-Glutamate <=> N-Acetyl-L-glutamate. Reaction R00259 (argJ), as in step 1 of module M00028.
(2) N-Acetyl-L-glutamate <=> N-Acetyl-L-glutamate 5-phosphate. Reaction R02649 (argB), as in step 2 of module M00028.
(3) N-Acetyl-L-glutamate 5-phosphate <=> N-Acetyl-L-glutamate 5-semialdehyde. Reaction R03443 (argC), as in step 3 of module M00028.
(4) N-Acetyl-L-glutamate 5-semialdehyde <=> N-Acetylornithine. Reaction R02283 (argD), as in step 4 of module M00028.
(5) N-Acetylornithine + Carbamoyl phosphate <=> N-Acetyl-L-citrulline. Carbamoyl phosphate + N-Acetylornithine <=> Orthophosphate + N-Acetyl-L-citrulline (R07245, EC 2.1.3.9). Catalysed by N-acetylornithine carbamoyltransferase: argF' (Pr1d_45950).
(6) N-Acetyl-L-citrulline <=> L-Citrulline. N-Acetyl-L-citrulline + H2O <=> Acetate + L-Citrulline (R09107, EC 3.5.1.16). Catalysed by acetylornithine deacetylase: argE_1, argE_2.
(7) L-Citrulline + L-Aspartate <=> N-(L-Arginino)succinate. Reaction R01954 (argG), as in step 4 of module M00978.
(8) N-(L-Arginino)succinate <=> L-Arginine + Fumarate. Reaction R01086 (Pr1d_53870), as in step 5 of module M00978.

[Lysine biosynthesis, DAP aminotransferase pathway, aspartate => lysine (module M00527, partly present)]
(1) L-Aspartate <=> 4-Phospho-L-aspartate. Reaction R00480 (lysC), as in step 1 of module M00018.
(2) 4-Phospho-L-aspartate <=> L-Aspartate 4-semialdehyde. Reaction R02291 (asd), as in step 2 of module M00018.
(3) L-Aspartate 4-semialdehyde <=> (2S,4S)-4-Hydroxy-2,3,4,5-tetrahydrodipicolinate. L-Aspartate 4-semialdehyde + Pyruvate <=> (2S,4S)-4-Hydroxy-2,3,4,5-tetrahydrodipicolinate + H2O (R10147, EC 4.3.3.7). Catalysed by 4-hydroxy-tetrahydrodipicolinate synthase: dapAL (Pr1d_04640), dapA_2 (Pr1d_28060), yagE (Pr1d_30570).
(4) (2S,4S)-4-Hydroxy-2,3,4,5-tetrahydrodipicolinate <=> 2,3,4,5-Tetrahydrodipicolinate. 2,3,4,5-Tetrahydrodipicolinate + NAD+ + H2O <=> (2S,4S)-4-Hydroxy-2,3,4,5-tetrahydrodipicolinate + NADH + H+ (R04198, EC 1.17.1.8). Catalysed by 4-hydroxy-tetrahydrodipicolinate reductase: dapB (Pr1d_43500). Alternatively: 2,3,4,5-Tetrahydrodipicolinate + NADP+ + H2O <=> (2S,4S)-4-Hydroxy-2,3,4,5-tetrahydrodipicolinate + NADPH + H+ (R04199, EC 1.17.1.8). Catalysed by 4-hydroxy-tetrahydrodipicolinate reductase: dapB.
(5) 2,3,4,5-Tetrahydrodipicolinate <=> LL-2,6-Diaminoheptanedioate. LL-2,6-Diaminoheptanedioate + 2-Oxoglutarate <=> 2,3,4,5-Tetrahydrodipicolinate + L-Glutamate + H2O (R07613, EC 2.6.1.83). Catalysed by LL-diaminopimelate aminotransferase: dapL (Pr1d_53210).
(6) LL-2,6-Diaminoheptanedioate <=> meso-2,6-Diaminoheptanedioate. Reaction R02735. No gene is listed for this step.
(7) meso-2,6-Diaminoheptanedioate <=> L-Lysine. meso-2,6-Diaminoheptanedioate <=> L-Lysine + CO2 (R00451, EC 4.1.1.20). Catalysed by diaminopimelate decarboxylase: lysA_1 (Pr1d_01950), lysA_2 (Pr1d_47750).
